One subsystem of JB_bin_3_pep (JianfengLiu1/Biohydrogen_GEMs_iMeta), a genome-scale metabolic model of an organism or community that the file does not name: 6 reactions and 5 genes.
The model file names no subsystems; reactions are grouped by the subsystem or pathway that their identifiers have in BiGG, VMH, KEGG or MetaCyc, so a group may be only a fragment of its pathway.

reaction | equation | compartment | EC | gene rule | PMID
Galactose-6-phosphate isomerase | D-Galactose 6-phosphate <-> D-Tagatose 6-phosphate | cytosol | - | JB_bin_3_GM001558 | -
CT6PT | CTP + D-Tagatose 6-phosphate -> CDP + H+ + D-Tagatose 1,6-biphosphate | cytosol | - | JB_bin_3_GM001545 | -
UT6PT | D-Tagatose 6-phosphate + UTP -> H+ + D-Tagatose 1,6-biphosphate + UDP | cytosol | - | JB_bin_3_GM001545 | -
Aldose 1-epimerase (galactose) | Beta D-Galactose -> D-Galactose | cytosol | 5.1.3.3 | JB_bin_3_GM001446 | -
Galactose 1 phosphate uridylyltransferase | Alpha-D-Galactose 1-phosphate + H+ + UTP <-> Diphosphate + UDPgalactose | cytosol | 2.7.7.10, 2.7.7.64 | JB_bin_3_GM001940 | -
Raffinose galactohydrolase | H2O + Raffinose -> D-Galactose + Sucrose | cytosol | 3.2.1.22 | JB_bin_3_GM001294 | -

Genes: JB_bin_3_GM001545, JB_bin_3_GM001558, JB_bin_3_GM001446, JB_bin_3_GM001940, JB_bin_3_GM001294

Subsystem: Galactose metabolism